halo_metacycmodel_50 (Halo-GEM): NAD/NADP-NADH/NADPH cytosolic interconversion (yeast)
Organism: an organism that the file does not name
3 reactions and 3 genes.

1. glucose-6-phosphate dehydrogenase;glucose-6-phosphate 1-dehydrogenase;NADP+-dependent glucose-6-phosphate dehydrogenase (GLU6PDEHYDROG-RXN), EC 1.1.1.49
   D-glucose-6-phosphate + NADP+ -> 6-phospho D-glucono-1,5-lactone + NADPH + H+  (system)
   Genes: g3427

2. isocitrate dehydrogenase;NADP-dependent isocitrate dehydrogenase;NADP+-dependent isocitrate dehydrogenase (ISOCITDEH-RXN), EC 1.1.1.42
   NADP+ + D-threo-isocitrate <-> 2-oxoglutarate + CO2 + NADPH  (system)
   Genes: g3080

3. NAD kinase;NAD(+) kinase (NAD-KIN-RXN), EC 2.7.1.23
   ATP + NAD+ -> ADP + NADP+ + H+  (system)
   Genes: g3337